One subsystem of Serinicoccus-marinus (paromita98/RECONSTRUCTION-OF-GENOME-SCALE-METABOLIC-MODEL), a genome-scale metabolic model of Serinicoccus marinus: 8 reactions and 3 genes.

1. glutathione gamma-glutamylaminopeptidase, EC 3.4.19.13
   H2O + GSH → L-Glutamate + Cys-Gly  (cytosol)

2. L-Cysteine hydrogen-sulfide-lyase (deaminating; pyruvate-forming), EC 4.4.1.1, 4.2.1.15
   H2O + L-Cysteine → H+ + Pyruvate + NH3 + H2S  (cytosol)
   Genes: NZ_CP043808_1_2848723_2850042 or NZ_CP043808_1_2942709_2941543 or NZ_CP043808_1_397214_396249

3. L-Cystine L-Cysteine-lyase (deaminating), EC 4.4.1.1, 4.2.1.15
   H2O + L-Cystine ⇌ Pyruvate + NH3 + Thiocysteine  (cytosol)
   Genes: NZ_CP043808_1_2848723_2850042 or NZ_CP043808_1_2942709_2941543 or NZ_CP043808_1_397214_396249

4. Cystathionine L-homocysteine-lyase (deaminating), EC 4.4.1.13, 4.4.1.6, 4.4.1.8
   H2O + Cystathionine → Pyruvate + NH3 + Homocysteine  (cytosol)

5. Selenocystathionine L-homocysteine-lyase (deaminating), EC 4.4.1.13, 4.4.1.6, 4.4.1.8
   H2O + Selenocystathionine → Pyruvate + NH3 + Selenohomocysteine  (cytosol)

6. S-Alkyl-L-cysteine alkylthiol-lyase (deaminating), EC 4.4.1.13, 4.4.1.6, 4.4.1.8
   H2O + H+ + S-Alkyl-L-cysteine → Pyruvate + NH3 + Alkyl thiol  (cytosol)

7. RS-CH2-CH(NH3+)COO- thiol-lyase (deaminating), EC 4.4.1.13, 4.4.1.6, 4.4.1.8
   H2O + H+ + S-Aryl-L-cysteine → Pyruvate + NH3 + RSH  (cytosol)

8. L-cystathionine L-homocysteine-lyase (deaminating; pyruvate-forming), EC 4.4.1.13, 4.4.1.6, 4.4.1.8
   H2O + (2R)-2-azaniumyl-4-{[(2R)-2-azaniumyl-2-carboxylatoethyl]sulfanyl}butanoate → Pyruvate + NH3 + Homocysteine  (cytosol)

Genes: NZ_CP043808_1_2848723_2850042, NZ_CP043808_1_2942709_2941543, NZ_CP043808_1_397214_396249

Subsystem: glutathione-mediated detoxification II